output_orthofinder_from_CFT073 (PaulineGHG/aucomana): glycolysis IV (plant cytosol)
Organism: an organism or community that the file does not name
8 reactions and 14 genes.

1. Enolase
   2-phospho-D-glycerate ⇌ H2O + phosphoenolpyruvate  (cytosol)
   Genes: SF2794

2. Pyruvate kinase I
   H+ + phosphoenolpyruvate + ADP → pyruvate + ATP  (cytosol)
   Genes: (SF1705) or (SF1864)

3. Probable phosphoglycerate mutase 2
   2-phospho-D-glycerate ⇌ 3-phospho-D-glycerate  (cytosol)
   Genes: (SF3651) or (SF4427) or (SF0549)

4. Phosphoglycerate kinase
   3-phospho-D-glycerate + ATP ⇌ 3-phospho-D-glyceroyl phosphate + ADP  (cytosol)
   Genes: SF2911

5. Glyceraldehyde 3-phosphate dehydrogenase A
   D-glyceraldehyde 3-phosphate + phosphate + NAD+ ⇌ H+ + 3-phospho-D-glyceroyl phosphate + NADH  (cytosol)
   Genes: (SF1795) or (SF1444)

6. 6-phosphofructokinase isozyme 2
   ATP + β-D-fructofuranose 6-phosphate → H+ + ADP + β-D-fructose 1,6-bisphosphate  (cytosol)
   Genes: (SF1507) or (SF3994)

7. Fructose-bisphosphate aldolase class II
   β-D-fructose 1,6-bisphosphate ⇌ glycerone phosphate + D-glyceraldehyde 3-phosphate  (cytosol)
   Genes: (SF2910) or (SF2159)

8. Triosephosphate isomerase
   D-glyceraldehyde 3-phosphate ⇌ glycerone phosphate  (cytosol)
   Genes: SF3997

Genes: SF2794, SF3651, SF4427, SF0549, SF1507, SF3994, SF2910, SF2159, SF1795, SF1444, SF1705, SF1864, SF2911, SF3997